SGB_006 (petemeng/metagenomics-best-practices): L-aspartate degradation II (aerobic)
Organism: an organism or community that the file does not name
4 reactions and 5 genes.

- ATP + NH3 + L-Glutamate => Phosphate + H+ + ADP + L-Glutamine in the cytosol. L-Glutamate:ammonia ligase (ADP-forming) (EC 6.3.1.2), encoded by SGB_006__k141_30533_6.
- L-Aspartate => NH3 + Fumarate in the cytosol. L-Aspartate ammonia-lyase (EC 4.3.1.1), encoded by SGB_006__k141_49558_1 or SGB_006__k141_39659_13 or SGB_006__k141_4101_6 or SGB_006__k141_5049_6.
- ATP + NH3 + Undecaprenyl-diphospho-N-acetylmuramoyl-(N-acetylglucosamine)-L-alanyl-D-glutamyl-L-lysyl-D-alanyl-D-alanine => Phosphate + H+ + ADP + Undecaprenyl-diphospho-N-acetylmuramoyl-(N-acetylglucosamine)-L-alanyl-D-glutaminyl-L-lysyl-D-alanyl-D-alanine in the cytosol. glutamine synthetase, putative (EC 6.3.1.2), encoded by SGB_006__k141_30533_6.
- ATP + NH3 + Undecaprenyl-diphospho-N-acetylmuramoyl--N-acetylglucosamine-L-ala-D-glu-meso-2-6-diaminopimeloyl-D-ala-D-ala => Phosphate + H+ + ADP + Undecaprenyl-diphospho-N-acetylmuramoyl-(N-acetylglucosamine)-L-alanyl-D-glutaminyl-meso-2,6-diaminopimeloyl-D-alanyl-D-alanine in the cytosol. glutamine synthetase, putative (EC 6.3.1.2), encoded by SGB_006__k141_30533_6.